One subsystem of M. tuberculosis iNJ661 (zakandrewking/Theseus), a genome-scale metabolic model of Mycobacterium tuberculosis H37Rv: 90 reactions and 53 genes.

1. hexa-arabinofuranoside synthesis
   D-Arabinose + 5 decaprenylphosphoryl-beta-D-arabinofuranose -> 5 (E,E,E,E,E,E,E,Z,Z) decaprenyl phosphate + hexa arabinofuranoside  (cytosol)

2. Malonyl-CoA Decarboxylase cytoplasmic, EC 4.1.1.9
   H+ + Malonyl-CoA -> Acetyl-CoA + CO2  (cytosol)
   Genes: mbtK [Rv1347c]

3. fatty acid synthase (n-C8:0), lumped reaction, EC 2.3.1.85
   Acetyl-CoA + 8 H+ + 3 Malonyl-CoA + 6 NADPH -> 3 CO2 + 4 CoA + 2 H2O + 6 NADP+ + octanoate (n-C8:0)  (cytosol)
   Genes: (fabG2 [Rv1350]) and (pks15 [Rv2947c]) and (inhA [Rv1484]) and (fas [Rv2524c])

4. fatty-acid--CoA ligase (octanoate), EC 6.2.1.2
   ATP + CoA + octanoate (n-C8:0) <-> AMP + Octanoyl-CoA (n-C8:0CoA) + Diphosphate  (cytosol)
   Genes: (fadD23 [Rv3826]) or (fadD24 [Rv1529]) or (fadD9 [Rv2590]) or (fadD21 [Rv1185c])

5. fatty acid synthase (n-C10:0), EC 2.3.1.85
   3 H+ + Malonyl-CoA + 2 NADPH + octanoate (n-C8:0) -> CO2 + CoA + Decanoate (n-C10:0) + H2O + 2 NADP+  (cytosol)
   Genes: (fabG2 [Rv1350]) and (pks15 [Rv2947c]) and (inhA [Rv1484]) and (fas [Rv2524c])

6. fatty acid synthase (n-C12:0), EC 2.3.1.85
   Decanoate (n-C10:0) + 3 H+ + Malonyl-CoA + 2 NADPH -> CO2 + CoA + Dodecanoate (n-C12:0) + H2O + 2 NADP+  (cytosol)
   Genes: (fabG2 [Rv1350]) and (pks15 [Rv2947c]) and (inhA [Rv1484]) and (fas [Rv2524c])

7. fatty acid synthase (n-C14:0), EC 2.3.1.85
   Dodecanoate (n-C12:0) + 3 H+ + Malonyl-CoA + 2 NADPH -> CO2 + CoA + H2O + 2 NADP+ + tetradecanoate (n-C14:0)  (cytosol)
   Genes: (fabH [Rv0533c]) or (fabG2 [Rv1350]) and (pks15 [Rv2947c]) and (inhA [Rv1484]) and (fas [Rv2524c])

8. fatty-acid--CoA ligase (tetradecanoate), EC 6.2.1.3
   ATP + CoA + tetradecanoate (n-C14:0) <-> AMP + Diphosphate + Tetradecanoyl-CoA (n-C14:0CoA)  (cytosol)
   Genes: (fadD23 [Rv3826]) or (fadD24 [Rv1529])

9. fatty-acid-CoA thioesterase (tetradecanoate), EC 3.1.2.2
   H2O + Tetradecanoyl-CoA (n-C14:0CoA) -> CoA + H+ + tetradecanoate (n-C14:0)  (cytosol)
   Genes: tesB1 [Rv1618]

10. Fatty acid oxidation (tetradecanoate)
   ATP + 7 CoA + 6 FAD + 6 H2O + 6 NAD+ + tetradecanoate (n-C14:0) -> 7 Acetyl-CoA + AMP + 6 FADH2 + 6 H+ + 6 NADH + Diphosphate  (cytosol)
   Genes: fadA4 [Rv1323] and fadB2 [Rv0468] and fadB [Rv0860] and Rv0859

11. fatty acid synthase (n-C16:0), EC 2.3.1.85
   3 H+ + Malonyl-CoA + 2 NADPH + tetradecanoate (n-C14:0) -> CO2 + CoA + H2O + Hexadecanoate (n-C16:0) + 2 NADP+  (cytosol)
   Genes: (fabG2 [Rv1350]) and (pks15 [Rv2947c]) and (inhA [Rv1484]) and (fas [Rv2524c])

12. _2-acyl-glycerophospho-ethanolamine acyltransferase (n-C16:0), EC 2.3.1.40
   2-Acyl-sn-glycero-3-phosphoethanolamine (n-C16:0) + ATP + Hexadecanoate (n-C16:0) -> AMP + phosphatidylethanolamine (dihexadecanoyl, n-C16:0) + Diphosphate  (cytosol)

13. Phospholipase A1 (phosphatidylethanolamine, n-C16:0), EC 3.1.1.32
   H2O + phosphatidylethanolamine (dihexadecanoyl, n-C16:0) -> 2-Acyl-sn-glycero-3-phosphoethanolamine (n-C16:0) + H+ + Hexadecanoate (n-C16:0)  (cytosol)

14. Lysophospholipase L2 (2-acylglycerophosphoethanolamine, n-C16:0), EC 3.1.1.5
   2-Acyl-sn-glycero-3-phosphoethanolamine (n-C16:0) + H2O -> sn-Glycero-3-phosphoethanolamine + H+ + Hexadecanoate (n-C16:0)  (cytosol)
   Genes: Rv0183

15. Glycerophosphodiester phosphodiesterase (Glycerophosphoethanolamine), EC 3.1.4.46
   sn-Glycero-3-phosphoethanolamine + H2O -> Ethanolamine + Glycerol 3-phosphate + H+  (cytosol)
   Genes: (glpQ2 [Rv0317c]) or (glpQ1 [Rv3842c])

16. glycerol-3-phosphate acyltransferase (C16:0), EC 2.3.1.15
   Glycerol 3-phosphate + Palmitoyl-ACP (n-C16:0ACP) -> 1-hexadecanoyl-sn-glycerol 3-phosphate + acyl carrier protein  (cytosol)
   Genes: plsB1 [Rv1551]

17. _1-hexadecanoyl-sn-glycerol 3-phosphate O-acyltransferase (n-C16:0), EC 2.3.1.51
   1-hexadecanoyl-sn-glycerol 3-phosphate + Palmitoyl-ACP (n-C16:0ACP) -> acyl carrier protein + 1,2-dihexadecanoyl-sn-glycerol 3-phosphate  (cytosol)
   Genes: (Rv2182c) or (plsC [Rv2483c])

18. acyl-[acyl-carrier-protein] synthetase  (tuberculostearic acid), EC 6.2.1.20
   acyl carrier protein + ATP + 10-methylstearic acid -> AMP + 10methyl stearyoyl-ACP + Diphosphate  (cytosol)
   Genes: Rv3815c

19. _1-hexadecanoyl-sn-glycerol 3-phosphate O-acyltransferase, EC 2.3.1.51
   1-hexadecanoyl-sn-glycerol 3-phosphate + 10methyl stearyoyl-ACP -> acyl carrier protein + 1,2-sn-glycerol 3-phosphate  (cytosol)
   Genes: (Rv2182c) or (plsC [Rv2483c])

20. acyl-[acyl-carrier-protein] synthetase  (n-C16:0), EC 6.2.1.20
   acyl carrier protein + ATP + Hexadecanoate (n-C16:0) -> AMP + Palmitoyl-ACP (n-C16:0ACP) + Diphosphate  (cytosol)

21. Malonyl-CoA-ACP transacylase, EC 2.3.1.39
   acyl carrier protein + Malonyl-CoA <-> CoA + Malonyl-[acyl-carrier protein]  (cytosol)
   Genes: (fabD [Rv2243]) or (fabD2 [Rv0649])

22. mycolic acid synthase (C50), EC 2.3.1.41
   33 H+ + hexacosanoate (n-C26:0) + 12 Malonyl-[acyl-carrier protein] + 24 NADPH -> 11 acyl carrier protein + 12 CO2 + 13 H2O + alpha meroacid ACP + 24 NADP+  (cytosol)
   Genes: (kasA [Rv2245]) and (fabG1 [Rv1483]) and (kasB [Rv2246]) or (kasA [Rv2245]) and (kasB [Rv2246]) and (fcoT [Rv0098])

23. transacylase
   acyl carrier protein + phenol palmitic coenzyme A <-> CoA + phenol palmitic acid ACP  (cytosol)

24. Mycolic Acid Cyclopropanation
   S-Adenosyl-L-methionine + alpha meroacid ACP -> S-Adenosyl-L-homocysteine + H+ + cyclopropanated alpha meroacid ACP (1 cyclopropane ring)  (cytosol)
   Genes: pcaA [Rv0470c]

25. Mycolic Acid Cyclopropanation
   S-Adenosyl-L-methionine + cyclopropanated alpha meroacid ACP (1 cyclopropane ring) -> S-Adenosyl-L-homocysteine + H+ + cyclopropanated alpha meroacid ACP (2 cyclopropane rings)  (cytosol)
   Genes: mmaA2 [Rv0644c]

26. Fatty Acid Ligase AMP (mycolic acid)
   AMP + H+ + cyclopropanated alpha meroacid ACP (2 cyclopropane rings) -> acyl carrier protein + cyclopropanated alpha meroacid AMP (2 cyclopropane rings)  (cytosol)
   Genes: fadD32 [Rv3801c]

27. Mycolic Acid Condensation
   carboxy hexacosanoyl-CoA + 2 H2O + cyclopropanated alpha meroacid AMP (2 cyclopropane rings) -> AMP + CO2 + CoA + 2 H+ + mycolate (2 cyclopropanated rings)  (cytosol)
   Genes: pks13 [Rv3800c]

28. mycolic acid conglomeration flux
   mycolate (2 cyclopropanated rings) -> mycolate compounds (all)  (cytosol)

29. mycolic acid synthase (C56), EC 2.3.1.41
   42 H+ + hexacosanoate (n-C26:0) + 15 Malonyl-[acyl-carrier protein] + 30 NADPH -> 14 acyl carrier protein + 15 CO2 + 16 H2O + methoxy meroacid ACP + 30 NADP+  (cytosol)
   Genes: (kasA [Rv2245]) and (fabG1 [Rv1483]) and (kasB [Rv2246]) or (kasA [Rv2245]) and (kasB [Rv2246]) and (fcoT [Rv0098])

30. Mycolic Acid Cyclopropanation
   S-Adenosyl-L-methionine + methoxy meroacid ACP -> S-Adenosyl-L-homocysteine + H+ + cyclopropanated methoxy-meroacid ACP (1 cyclopropane ring)  (cytosol)
   Genes: pcaA [Rv0470c]

31. Mycolic Acid Cyclopropanation
   S-Adenosyl-L-methionine + cyclopropanated methoxy-meroacid ACP (1 cyclopropane ring) -> S-Adenosyl-L-homocysteine + H+ + cyclopropanated methoxy-meroacid ACP (2 cyclopropane rings)  (cytosol)
   Genes: mmaA2 [Rv0644c]

32. Fatty Acid Ligase AMP (mycolic acid)
   AMP + H+ + cyclopropanated methoxy-meroacid ACP (2 cyclopropane rings) -> acyl carrier protein + cyclopropanated methoxy-meroacid AMP (2 cyclopropane rings)  (cytosol)
   Genes: fadD32 [Rv3801c]

33. Mycolic Acid Condensation
   carboxy hexacosanoyl-CoA + 2 H2O + cyclopropanated methoxy-meroacid AMP (2 cyclopropane rings) -> AMP + CO2 + CoA + 2 H+ + methoxy mycolate (2 cyclopropanated rings)  (cytosol)
   Genes: pks13 [Rv3800c]

34. mycolic acid conglomeration flux
   methoxy mycolate (2 cyclopropanated rings) -> mycolate compounds (all)  (cytosol)

35. Mycolic Acid Methyl Hydroxyl Addition
   S-Adenosyl-L-methionine + H2O + methoxy meroacid ACP -> S-Adenosyl-L-homocysteine + H+ + methyl hydroxy methoxy meroacid ACP  (cytosol)
   Genes: (cmaA2 [Rv0503c]) or (mmaA2 [Rv0644c]) or (mmaA1 [Rv0645c]) or (mmaA4 [Rv0642c])

36. Mycolic Acid Cyclopropanation
   S-Adenosyl-L-methionine + methyl hydroxy methoxy meroacid ACP -> S-Adenosyl-L-homocysteine + H+ + cyclopropanated methyl hydroxy methoxy meroacid ACP (1 cyclopropane ring)  (cytosol)
   Genes: (cmaA2 [Rv0503c]) or (mmaA2 [Rv0644c])

37. Fatty Acid Ligase AMP (mycolic acid)
   AMP + H+ + cyclopropanated methyl hydroxy methoxy meroacid ACP (1 cyclopropane ring) -> acyl carrier protein + cyclopropanated methyl hydroxy methoxy meroacid AMP (1 cyclopropane ring)  (cytosol)
   Genes: fadD32 [Rv3801c]

38. Mycolic Acid Condensation
   carboxy hexacosanoyl-CoA + 2 H2O + cyclopropanated methyl hydroxy methoxy meroacid AMP (1 cyclopropane ring) -> AMP + CO2 + CoA + 2 H+ + methoxy mycolate (1 cyclopropanated ring)  (cytosol)
   Genes: pks13 [Rv3800c]

39. mycolic acid conglomeration flux
   methoxy mycolate (1 cyclopropanated ring) -> mycolate compounds (all)  (cytosol)

40. mycolic acid synthase (C58), EC 2.3.1.41
   47 H+ + hexacosanoate (n-C26:0) + 16 Malonyl-[acyl-carrier protein] + 30 NADPH -> 15 acyl carrier protein + 16 CO2 + 17 H2O + keto meroacid ACP + 30 NADP+  (cytosol)
   Genes: (kasA [Rv2245]) and (fabG1 [Rv1483]) and (kasB [Rv2246]) or (kasA [Rv2245]) and (kasB [Rv2246]) and (fcoT [Rv0098])

41. Mycolic Acid Cyclopropanation
   S-Adenosyl-L-methionine + keto meroacid ACP -> S-Adenosyl-L-homocysteine + H+ + cyclopropanated keto-meroacid ACP (1 cyclopropane ring)  (cytosol)
   Genes: pcaA [Rv0470c]

42. Mycolic Acid Cyclopropanation
   S-Adenosyl-L-methionine + cyclopropanated keto-meroacid ACP (1 cyclopropane ring) -> S-Adenosyl-L-homocysteine + H+ + cyclopropanated keto-meroacid ACP (2 cyclopropane rings)  (cytosol)
   Genes: mmaA2 [Rv0644c]

43. Fatty Acid Ligase AMP (mycolic acid)
   AMP + H+ + cyclopropanated keto-meroacid ACP (2 cyclopropane rings) -> acyl carrier protein + cyclopropanated keto-meroacid AMP (2 cyclopropane rings)  (cytosol)
   Genes: fadD32 [Rv3801c]

44. Mycolic Acid Condensation
   carboxy hexacosanoyl-CoA + 2 H2O + cyclopropanated keto-meroacid AMP (2 cyclopropane rings) -> AMP + CO2 + CoA + 2 H+ + keto mycolate (2 cyclopropanated rings)  (cytosol)
   Genes: pks13 [Rv3800c]

45. mycolic acid conglomeration flux
   keto mycolate (2 cyclopropanated rings) -> mycolate compounds (all)  (cytosol)

46. Mycolic Acid Methyl Hydroxyl Addition
   S-Adenosyl-L-methionine + H2O + keto meroacid ACP -> S-Adenosyl-L-homocysteine + H+ + methyl hydroxy keto meroacid ACP (1 cyclopropane ring)  (cytosol)
   Genes: (mmaA1 [Rv0645c]) or (mmaA2 [Rv0644c]) or (cmaA2 [Rv0503c]) or (mmaA4 [Rv0642c])

47. Mycolic Acid Cyclopropanation
   S-Adenosyl-L-methionine + methyl hydroxy keto meroacid ACP (1 cyclopropane ring) -> S-Adenosyl-L-homocysteine + H+ + cyclopropanated methyl hydroxy keto meroacid ACP (1 cyclopropane ring)  (cytosol)
   Genes: (mmaA2 [Rv0644c]) or (cmaA2 [Rv0503c])

48. Fatty Acid Ligase AMP (mycolic acid)
   AMP + H+ + cyclopropanated methyl hydroxy keto meroacid ACP (1 cyclopropane ring) -> acyl carrier protein + cyclopropanated methyl hydroxy keto meroacid AMP (1 cyclopropane ring)  (cytosol)
   Genes: fadD32 [Rv3801c]

49. Mycolic Acid Condensation
   carboxy hexacosanoyl-CoA + 2 H2O + cyclopropanated methyl hydroxy keto meroacid AMP (1 cyclopropane ring) -> AMP + CO2 + CoA + 2 H+ + keto mycolate (1 cyclopropanated rings)  (cytosol)
   Genes: pks13 [Rv3800c]

50. mycolic acid conglomeration flux
   keto mycolate (1 cyclopropanated rings) -> mycolate compounds (all)  (cytosol)

51. _1-hexadecanoyl-sn-glycerol 3-phosphate O-acyltransferase, EC 2.3.1.51
   1-Acyl-sn-glycerol 3-phosphate (branched C19:0) + 10methyl stearyoyl-ACP -> acyl carrier protein + 1,2-sn-glycerol 3-phosphate  (cytosol)
   Genes: (plsC [Rv2483c]) or (Rv2182c)

52. glycerol-3-phosphate acyltransferase (C19:0), EC 2.3.1.15
   Glycerol 3-phosphate + 10methyl stearyoyl-ACP -> 1-Acyl-sn-glycerol 3-phosphate (branched C19:0) + acyl carrier protein  (cytosol)
   Genes: plsB1 [Rv1551]

53. CDP-diacylglycerol synthetase (n-C16:0), EC 2.7.7.41
   CTP + H+ + 1,2-dihexadecanoyl-sn-glycerol 3-phosphate -> CDP-1,2-dihexadecanoylglycerol + Diphosphate  (cytosol)
   Genes: cdsA [Rv2881c]

54. Phosphatidylglycerol synthase (n-C16:0), EC 2.7.8.5
   CDP-1,2-dihexadecanoylglycerol + Glycerol 3-phosphate -> CMP + H+ + Phosphatidylglycerophosphate (dihexadecanoyl, n-C16:0)  (cytosol)
   Genes: (pgsA2 [Rv1822]) or (pgsA3 [Rv2746c])

55. Phosphatidylserine syntase (n-C16:0), EC 2.7.8.8
   CDP-1,2-dihexadecanoylglycerol + L-Serine -> CMP + H+ + phosphatidylserine (dihexadecanoyl, n-C16:0)  (cytosol)
   Genes: pssA [Rv0436c]

56. Phosphatidylserine decarboxylase (n-C16:0), EC 4.1.1.65
   H+ + phosphatidylserine (dihexadecanoyl, n-C16:0) -> CO2 + phosphatidylethanolamine (dihexadecanoyl, n-C16:0)  (cytosol)
   Genes: psd [Rv0437c]

57. Phosphatidate phosphatase (n-C16:0), EC 3.1.3.4
   H2O + 1,2-dihexadecanoyl-sn-glycerol 3-phosphate -> 1,2-Diacyl-sn-glycerol (dihexadecanoyl, n-C16:0) + Phosphate  (cytosol)
   Genes: Rv1755c

58. diacylglycerol kinase (n-C16:0), EC 2.7.1.107
   1,2-Diacyl-sn-glycerol (dihexadecanoyl, n-C16:0) + ATP -> ADP + H+ + 1,2-dihexadecanoyl-sn-glycerol 3-phosphate  (cytosol)
   Genes: Rv0499

59. fatty-acid--CoA ligase (hexadecanoate), EC 6.2.1.3
   ATP + CoA + Hexadecanoate (n-C16:0) <-> AMP + Palmitoyl-CoA (n-C16:0CoA) + Diphosphate  (cytosol)
   Genes: (fadD9 [Rv2590]) or (fadD23 [Rv3826]) or (fadD21 [Rv1185c]) or (fadD24 [Rv1529])

60. Palmitoyl-CoA desaturase (n-C16:0CoA -> n-C16:1CoA), EC 1.14.19.1
   H+ + NADPH + O2 + Palmitoyl-CoA (n-C16:0CoA) -> 2 H2O + Hexadecenoyl-CoA (n-C16:1CoA) + NADP+  (cytosol)
   Genes: desA3 [Rv3229c]

61. fatty-acid--CoA ligase (hexadecenoate), EC 6.2.1.3
   ATP + CoA + Hexadecenoate (n-C16:1) <-> AMP + Hexadecenoyl-CoA (n-C16:1CoA) + Diphosphate  (cytosol)
   Genes: (fadD23 [Rv3826]) or (fadD24 [Rv1529])

62. fatty-acid-CoA thioesterase (hexadecanoate), EC 3.1.2.2, 3.1.2.22
   H2O + Palmitoyl-CoA (n-C16:0CoA) -> CoA + H+ + Hexadecanoate (n-C16:0)  (cytosol)
   Genes: tesB1 [Rv1618]

63. Fatty acid oxidation (n-C16:0)
   ATP + 8 CoA + 7 FAD + 7 H2O + Hexadecanoate (n-C16:0) + 7 NAD+ -> 8 Acetyl-CoA + AMP + 7 FADH2 + 7 H+ + 7 NADH + Diphosphate  (cytosol)
   Genes: fadA4 [Rv1323] and fadB2 [Rv0468] and fadB [Rv0860] and Rv0859

64. fatty acid synthase (n-C18:0), EC 2.3.1.85
   3 H+ + Hexadecanoate (n-C16:0) + Malonyl-CoA + 2 NADPH -> CO2 + CoA + H2O + 2 NADP+ + octadecanoate (n-C18:0)  (cytosol)
   Genes: (fabG2 [Rv1350]) and (pks15 [Rv2947c]) and (inhA [Rv1484]) and (fas [Rv2524c])

65. _2-acyl-glycerophospho-ethanolamine acyltransferase (n-C18:0), EC 2.3.1.40
   2-Acyl-sn-glycero-3-phosphoethanolamine (n-C18:0) + ATP + octadecanoate (n-C18:0) -> AMP + phosphatidylethanolamine (dioctadecanoyl, n-C18:0) + Diphosphate  (cytosol)

66. Phospholipase A1 (phosphatidylethanolamine, n-C18:0), EC 3.1.1.32
   H2O + phosphatidylethanolamine (dioctadecanoyl, n-C18:0) -> 2-Acyl-sn-glycero-3-phosphoethanolamine (n-C18:0) + H+ + octadecanoate (n-C18:0)  (cytosol)

67. Lysophospholipase L2 (2-acylglycerophosphoethanolamine, n-C18:0), EC 3.1.1.5
   2-Acyl-sn-glycero-3-phosphoethanolamine (n-C18:0) + H2O -> sn-Glycero-3-phosphoethanolamine + H+ + octadecanoate (n-C18:0)  (cytosol)
   Genes: Rv0183

68. fatty-acid--CoA ligase (octadecanoate), EC 6.2.1.3
   ATP + CoA + octadecanoate (n-C18:0) <-> AMP + Diphosphate + Stearoyl-CoA (n-C18:0CoA)  (cytosol)
   Genes: (fadD23 [Rv3826]) or (fadD24 [Rv1529])

69. stearoyl-CoA desaturase (n-C18:0CoA -> n-C18:1CoA), EC 1.14.19.1
   H+ + NADPH + O2 + Stearoyl-CoA (n-C18:0CoA) -> 2 H2O + NADP+ + Octadecenoyl-CoA (n-C18:1CoA)  (cytosol)
   Genes: (desA2 [Rv1094]) or (desA1 [Rv0824c])

70. fatty-acid--CoA ligase (octadecenoate), EC 6.2.1.3
   ATP + CoA + octadecenoate (n-C18:1) <-> AMP + Octadecenoyl-CoA (n-C18:1CoA) + Diphosphate  (cytosol)
   Genes: (tesB1 [Rv1618]) or (fadD24 [Rv1529]) or (fadD23 [Rv3826])

71. fatty-acid-CoA thioesterase (octadecanoate), EC 3.1.2.2
   H2O + Stearoyl-CoA (n-C18:0CoA) -> CoA + H+ + octadecanoate (n-C18:0)  (cytosol)
   Genes: tesB1 [Rv1618]

72. Fatty acid oxidation (octadecanoate)
   ATP + 9 CoA + 8 FAD + 8 H2O + 8 NAD+ + octadecanoate (n-C18:0) -> 9 Acetyl-CoA + AMP + 8 FADH2 + 8 H+ + 8 NADH + Diphosphate  (cytosol)
   Genes: fadA4 [Rv1323] and fadB2 [Rv0468] and fadB [Rv0860] and Rv0859

73. fatty acid synthase (n-C20:0), EC 2.3.1.85
   3 H+ + Malonyl-CoA + 2 NADPH + octadecanoate (n-C18:0) -> Arachidic acid + CO2 + CoA + H2O + 2 NADP+  (cytosol)
   Genes: (fabG2 [Rv1350]) and (pks15 [Rv2947c]) and (inhA [Rv1484]) and (fas [Rv2524c])

74. fatty acid synthase (n-C24:0), lumped reaction, EC 2.3.1.85
   9 H+ + 3 Malonyl-CoA + 6 NADPH + octadecanoate (n-C18:0) -> 3 CO2 + 3 CoA + 3 H2O + 6 NADP+ + tetracosanoate (n-C24:0)  (cytosol)
   Genes: (fabG2 [Rv1350]) and (pks15 [Rv2947c]) and (inhA [Rv1484]) and (fas [Rv2524c])

75. fatty acid synthase (n-C26:0), EC 2.3.1.85
   3 H+ + Malonyl-CoA + 2 NADPH + tetracosanoate (n-C24:0) -> CO2 + CoA + H2O + hexacosanoate (n-C26:0) + 2 NADP+  (cytosol)
   Genes: (fabG2 [Rv1350]) and (pks15 [Rv2947c]) and (inhA [Rv1484]) and (fas [Rv2524c])

76. Hexanoic Acid CoA Ligase
   CoA + H+ + hexacosanoate (n-C26:0) -> H2O + Hexacosanoyl-CoA (n-C26:0CoA)  (cytosol)
   Genes: accD5 [Rv3280]

77. Acyl-CoA Carboxylase
   CO2 + Hexacosanoyl-CoA (n-C26:0CoA) -> carboxy hexacosanoyl-CoA + H2O  (cytosol)
   Genes: accD5 [Rv3280]

78. fatty acid synthase (n-C18:1), EC 2.3.1.85
   4 H+ + Hexadecanoate (n-C16:0) + Malonyl-CoA + 3 NADPH + O2 -> CO2 + CoA + 3 H2O + 3 NADP+ + octadecenoate (n-C18:1)  (cytosol)
   Genes: (fabG2 [Rv1350]) and (pks15 [Rv2947c]) and (inhA [Rv1484]) and (fas [Rv2524c])

79. Fatty acid oxidation (octadecenoate)
   ATP + 9 CoA + 7 FAD + 8 H2O + 8 NAD+ + octadecenoate (n-C18:1) -> 9 Acetyl-CoA + AMP + 7 FADH2 + 8 H+ + 8 NADH + Diphosphate  (cytosol)
   Genes: fadA4 [Rv1323] and fadB2 [Rv0468] and fadB [Rv0860] and Rv0859

80. fatty acid synthase (n-C16:1), EC 2.3.1.85
   4 H+ + Malonyl-CoA + 3 NADPH + O2 + tetradecanoate (n-C14:0) -> CO2 + CoA + 3 H2O + Hexadecenoate (n-C16:1) + 3 NADP+  (cytosol)
   Genes: (fabG2 [Rv1350]) and (pks15 [Rv2947c]) and (inhA [Rv1484]) and (fas [Rv2524c])

81. Fatty acid oxidation (n-C16:1)
   ATP + 8 CoA + 6 FAD + 7 H2O + Hexadecenoate (n-C16:1) + 7 NAD+ -> 8 Acetyl-CoA + AMP + 6 FADH2 + 7 H+ + 7 NADH + Diphosphate  (cytosol)
   Genes: fadA4 [Rv1323] and fadB2 [Rv0468] and fadB [Rv0860] and Rv0859

82. Methylmalonyl-CoA mutase, EC 5.4.99.2
   Succinyl-CoA <-> (R)-Methylmalonyl-CoA  (cytosol)
   Genes: mutB [Rv1493] and mutA [Rv1492]

83. methylmalonyl-CoA epimerase, EC 5.1.99.1
   (R)-Methylmalonyl-CoA <-> (S)-Methylmalonyl-CoA  (cytosol)
   Genes: far [Rv0855]

84. Methylmalonyl-CoA decarboxylase, EC 4.1.1.41
   H+ + (S)-Methylmalonyl-CoA -> CO2 + Propanoyl-CoA  (cytosol)

85. _3-oxoacid CoA-transferase (Succinyl-CoA: acetoacetate), EC 2.8.3.5
   Acetoacetate + Succinyl-CoA <-> Acetoacetyl-CoA + Succinate  (cytosol)
   Genes: scoB [Rv2503c] and scoA [Rv2504c]

86. phospholipase C, EC 3.1.4.3
   H2O + phosphatidyl 1D myo inositol -> 1,2-Diacyl-sn-glycerol (dihexadecanoyl, n-C16:0) + H+ + 1D-myo-Inositol 1-phosphate  (cytosol)
   Genes: Rv1755c

87. myo-inositol 1-phosphatase, EC 3.1.3.25
   H2O + 1D-myo-Inositol 1-phosphate -> myo-Inositol + Phosphate  (cytosol)
   Genes: (suhB [Rv2701c]) or (impA [Rv1604])

88. Phosphatidylserine syntase (n-C18:0), EC 2.7.8.8
   CDP-1,2-dioctadecanoylglycerol + L-Serine -> CMP + H+ + phosphatidylserine (dioctadecanoyl, n-C18:0)  (cytosol)
   Genes: pssA [Rv0436c]

89. Phosphatidylserine decarboxylase (n-C18:0), EC 4.1.1.65
   H+ + phosphatidylserine (dioctadecanoyl, n-C18:0) -> CO2 + phosphatidylethanolamine (dioctadecanoyl, n-C18:0)  (cytosol)
   Genes: psd [Rv0437c]

90. tetra-arabinofuranoside synthesis
   D-Arabinose + 3 decaprenylphosphoryl-beta-D-arabinofuranose -> 3 (E,E,E,E,E,E,E,Z,Z) decaprenyl phosphate + tetra-arabinofuranoside  (cytosol)

Subsystem: Fatty Acid Metabolism